AGORA2 Proteus mirabilis ATCC 29906: Lysine metabolism
Organism: Proteus mirabilis ATCC 29906
11 reactions and 14 genes.
Reactions are grouped by the subsystem they have in other AGORA2 strains.

1. 3-aminobutyryl-CoA ammonia-lyase, EC 4.3.1.14
   L-3-Aminobutyryl-CoA + H+ → crotonoyl-CoA(4-) + Ammonium  (cytoplasm)
   Genes: g.2021.peg.146
   MetaNetX MNXR93777

2. 4-hydroxy-tetrahydrodipicolinate synthase
   L-Aspartate 4-semialdehyde + Pyruvate ⇌ 4-hydroxy-tetrahydrodipicolinate + H2O + H+  (cytoplasm)
   Genes: 525369.4.109.peg or 525369.4.3243.peg or 525369.4.481.peg

3. 4-hydroxy-tetrahydrodipicolinate reductase
   4-hydroxy-tetrahydrodipicolinate + H+ + NADH ⇌ H2O + NAD+ + 2,3,4,5-Tetrahydrodipicolinate  (cytoplasm)
   Genes: 525369.4.1987.peg

4. tetrahydrodipicolinate succinylase, EC 2.3.1.117
   H2O + Succinyl-CoA + 2,3,4,5-Tetrahydrodipicolinate → CoA + N-Succinyl-2-L-amino-6-oxoheptanedioate  (cytoplasm)
   Genes: 525369.4.2213.peg
   MetaNetX MNXR5036

5. succinyldiaminopimelate transaminase, EC 2.6.1.17
   2-Oxoglutarate + N-Succinyl-LL-2,6-diaminoheptanedioate ⇌ L-glutamate + N-Succinyl-2-L-amino-6-oxoheptanedioate  (cytoplasm)
   Genes: 525369.4.3359_8.peg
   MetaNetX MNXR32377

6. Acetyl-L,L-diaminopimelate aminotransferase, EC 2.6.1.-
   2-Oxoglutarate + N6-Acetyl-LL-2,6-diaminoheptanedioate ⇌ N Acetyl L 2 amino 6 oxopimelate + L-glutamate  (cytoplasm)
   Genes: 525369.4.2971.peg
   MetaNetX MNXR36038

7. Lysine biosynthesis AAA pathway 2/AcetylCoA to Lysine
   N2-Acetyl-L-aminoadipyl-delta-phosphate + NADPH → N2-Acetyl-L-aminoadipate semialdehyde + NADP+ + phosphate  (cytoplasm)
   Genes: g.2021.peg.2360 or g.2021.peg.3353
   MetaNetX MNXR22677

8. N-acetyl-L,L-diaminopimelate deacetylase, EC 3.5.1.47
   H2O + N6-Acetyl-LL-2,6-diaminoheptanedioate ⇌ LL-2,6-Diaminoheptanedioate + Acetate  (cytoplasm)
   Genes: 525369.4.2916_17.peg
   MetaNetX MNXR6536

9. diaminopimelate epimerase, EC 5.1.1.7
   LL-2,6-Diaminoheptanedioate ⇌ meso-2,6-Diaminoheptanedioate  (cytoplasm)
   Genes: 525369.4.1859.peg
   MetaNetX MNXR1432

10. diaminopimelate decarboxylase, EC 4.1.1.20
   meso-2,6-Diaminoheptanedioate + H+ → CO2 + L-lysine  (cytoplasm)
   Genes: 525369.4.3519_21.peg
   MetaNetX MNXR1430

11. succinyl-diaminopimelate desuccinylase, EC 3.5.1.18
   H2O + N-Succinyl-LL-2,6-diaminoheptanedioate → LL-2,6-Diaminoheptanedioate + Succinate  (cytoplasm)
   Genes: 525369.4.472.peg
   MetaNetX MNXR4792